# Two-component system - Treponema paraluiscuniculi L2
KEGG pathway tpaa02020
Organism: Treponema paraluiscuniculi L2 (Prokaryotes > Bacteria > Spirochaetota > Treponema)
Projected from a reference pathway through KEGG orthologs, so not all of it need apply to this organism.
Only part of this genome's gene assignments is listed here.
Class: Environmental Information Processing > Signal transduction

Interactions and regulation (reference wiring, genes placed by orthology):
* Key: -> activation, -| inhibition, => induced expression, =| repressed expression, --- binding, -+- dissociation, ..> indirect effect, -/- lost interaction, ... state change.
* the complex of cheA + mcp1/mcp2/mcp4 + cheW2 -> cheY; cheB (phosphorylation)
* cheB -| mcp1/mcp2/mcp4 (demethylation)
* cheR -> mcp1/mcp2/mcp4 (methylation)
* TPLL2_0974 [flgM] -| whiG

Genes:
* cheR (TPLL2_0630): protein-glutamate O-methyltransferase [K00575; EC 2.1.1.80]
* dnaA (TPLL2_0001): chromosomal replication initiator protein [K02313]
* TPLL2_0974: negative regulator of flagellin synthesis FlgM [K02398]
* whiG (TPLL2_0709): RNA polymerase sigma factor FliA [K02405]
* flaB1 (TPLL2_0792): flagellin [K02406]
* flaB2 (TPLL2_0868): flagellin [K02406]
* flaB3 (TPLL2_0870): flagellin [K02406]
* motA (TPLL2_0725): Mot family proton (H+) or sodium (Na+) transporter MotA [K02556]
* rpoN (TPLL2_0111): RNA polymerase sigma-54 factor [K03092]
* mcp1 (TPLL2_0040): putative methyl-accepting chemotaxis protein [K03406]
* mcp2 (TPLL2_0488): methyl-accepting chemotaxis protein [K03406]
* mcp4 (TPLL2_0640): methyl-accepting chemotaxis protein [K03406]
* cheA (TPLL2_0363): sensor histidine kinase [K03407; EC 2.7.13.3]
* cheW2 (TPLL2_0439): purine-binding chemotaxis protein CheW [K03408]
* cheB (TPLL2_0631): protein-glutamate methylesterase [K03412; EC 3.1.1.61, 3.5.1.44]
* cheY (TPLL2_0366): two-component system, chemotaxis family, chemotaxis protein CheY [K03413]
* csrA (TPLL2_0657): carbon storage regulator [K03563]
* vanY (TPLL2_0221): serine-type D-Ala-D-Ala carboxypeptidase [K07260; EC 3.4.17.14]
* TPLL2_0957: TRAP-type transport system periplasmic protein [K11688]
* dctM (TPLL2_0958): TRAP-type transport system permease protein [K21393]
